Thiamine metabolism in Anaplasma marginale str. St. Maries
Subsystem of Anaplasma marginale str. St. Maries (ModelSEED/ProjectNotebooks), a genome-scale metabolic model of Anaplasma marginale str. St. Maries. It holds 7 reactions and 5 genes.
The model file names no subsystems; reactions are grouped by the subsystem or pathway that their identifiers have in BiGG, VMH, KEGG or MetaCyc, so a group may be only a fragment of its pathway.

1. ATP:thiamin pyrophosphotransferase (rxn00440), EC 2.7.6.2
   Thiamin + ATP <-> AMP + TPP  (cytosol)
   Genes: GAP

2. ATP:thiamin-phosphate phosphotransferase (rxn00438), EC 2.7.4.16
   Thiamine phosphate + ATP <-> TPP + ADP  (cytosol)
   Genes: peg_50

3. 1-Deoxy-D-xylulose-5-phosphate pyruvate-lyase (carboxylating) (rxn03909), EC 2.2.1.7
   H+ + Pyruvate + Glyceraldehyde3-phosphate -> CO2 + 1-deoxy-D-xylulose5-phosphate  (cytosol)
   Genes: GAP

4. glycine oxidase (rxn07295), EC 1.4.3.19
   Glycine -> Iminoglycine + 3 H+  (cytosol)
   Genes: peg_607

5. ATP:4-amino-5-hydroxymethyl-2-methylpyrimidine 5-phosphotransferase (rxn02484), EC 2.7.1.49
   Toxopyrimidine + ATP <-> ADP + 4-Amino-5-phosphomethyl-2-methylpyrimidine  (cytosol)
   Genes: peg_424

6. ATP:4-amino-2-methyl-5-phosphomethylpyrimidine phosphotransferase (rxn03108), EC 2.7.4.7
   4-Amino-5-phosphomethyl-2-methylpyrimidine + ATP <-> 4-Amino-2-methyl-5-diphosphomethylpyrimidine + ADP  (cytosol)
   Genes: peg_424

7. 2-Methyl-4-amino-5-hydroxymethylpyrimidine-diphosphate:4-methyl-5- (rxn02305), EC 2.5.1.3
   4-Amino-2-methyl-5-diphosphomethylpyrimidine + H+ + 4-Methyl-5--2-phosphoethyl-thiazole <-> Thiamine phosphate + PPi  (cytosol)
   Genes: peg_438